One subsystem of SRR9220656.asm1 (Gibbons-Lab/2021_microbiome_course_data), a genome-scale metabolic model of an organism or community that the file does not name: 7 reactions and 7 genes.
The model file names no subsystems; reactions are grouped by the subsystem or pathway that their identifiers have in BiGG, VMH, KEGG or MetaCyc, so a group may be only a fragment of its pathway.

- ATP + CoA + Hexadecanoate (n-C16:0) -> AMP + Palmitoyl-CoA (n-C16:0CoA) + Diphosphate in the cytosol. Fatty acid  CoA ligase  hexadecanoate (EC 6.2.1.3), encoded by k141_115_183 or k141_120_116 or k141_142_193 or k141_142_367 or k141_142_91 or k141_157_29. Rhea 30751, 30752; KEGG R01280; MetaNetX MNXR99153.
- ATP + CoA + Hexadecenoate (n-C16:1) -> AMP + Hexadecenoyl-CoA (n-C16:1CoA) + Diphosphate in the cytosol. Fatty acid  CoA ligase  hexadecenoate, encoded by k141_115_183 or k141_120_116 or k141_142_193 or k141_142_367 or k141_142_91. MetaNetX MNXR99156.
- ATP + CoA + Octadecanoate (n-C18:0) -> AMP + Diphosphate + Stearoyl-CoA (n-C18:0CoA) in the cytosol. Fatty acid  CoA ligase  octadecanoate (EC 6.2.1.3), encoded by k141_115_183 or k141_120_116 or k141_142_193 or k141_142_367. Rhea 33615, 33616; MetaNetX MNXR99164.
- ATP + CoA + Octadecenoate (n-C18:1) -> AMP + Octadecenoyl-CoA (n-C18:1CoA) + Diphosphate in the cytosol. Fatty acid  CoA ligase  octadecenoate, encoded by k141_115_183 or k141_120_116 or k141_142_193 or k141_142_367 or k141_142_91 or k141_157_29 or k141_199_41. MetaNetX MNXR99168.
- ATP + CoA + Vaccenic acid -> AMP + Diphosphate + Vaccenyl coenzyme A in the cytosol. Fatty-acid--CoA ligase, encoded by k141_142_193. MetaNetX MNXR99170.
- ATP + CoA + Linoleic acid (all cis C18:2) n-6 -> AMP + Linoleic coenzyme A + Diphosphate in the cytosol. Linoleic acid:CoA ligase (AMP-forming) (EC 6.2.1.3), encoded by k141_115_183 or k141_120_116 or k141_142_193 or k141_142_367. Rhea 33651, 33652; MetaNetX MNXR99175.
- ATP + CoA + Octanoate (n-C8:0) -> AMP + Octanoyl-CoA (n-C8:0CoA) + Diphosphate in the cytosol. Fatty-acid--CoA ligase (octanoate) (EC 6.2.1.3), encoded by k141_115_183 or k141_120_116 or k141_142_193 or k141_142_367 or k141_157_29. Rhea 33631, 33632; MetaNetX MNXR99205.

Genes: k141_115_183, k141_120_116, k141_142_193, k141_142_367, k141_142_91, k141_157_29, k141_199_41

Subsystem: Fatty acid activation